One subsystem of AGORA2 Escherichia coli HM27, a genome-scale metabolic model of Escherichia coli HM27, version 2.01: 3 reactions and 4 genes.

- 6,7-dihydrobiopterin + H+ + NADH → NAD+ + 5,6,7,8-tetrahydrobiopterin in the cytosol. 6, 7-Dihydropteridine Reductase (EC 1.5.1.34), encoded by HM27_RS17410. MetaNetX MNXR97436.
- GTP + H2O → 7,8-dihydroneopterin 3-triphosphate(4-) + Formate + H+ in the cytosol. GTP Cyclohydrolase I (EC 3.5.4.16), encoded by HM27_RS22400 or (HM27_RS01975 or WP_001065680.1). Rhea 17476; KEGG R00424; MetaNetX MNXR100453.
- 6,7-dihydrobiopterin + H+ + NADPH → NADP+ + 5,6,7,8-tetrahydrobiopterin in the cytosol. NADPH:6, 7-Dihydropteridine Oxidoreductase Ec:1.5.1.34, encoded by HM27_RS17410. MetaNetX MNXR105334.

Subsystem: Tetrahydrobiopterin metabolism